Cardiolipin Biosynthesis CL(18:1(9Z)/16:0/22:6(4Z,7Z,10Z,13Z,16Z,19Z)/14:0) (SMP0291650)

Organism: Mus musculus
Category: Metabolite Pathway / Metabolic

Summary:
Cardiolipin (CL) is an important component of the inner mitochondrial membrane where it constitutes about 20% of the total lipid composition. It is essential for the optimal function of numerous enzymes that are involved in mitochondrial energy metabolism (Wikipedia). Cardiolipin biosynthesis occurs mainly in the mitochondria, but there also exists an alternative synthesis route for CDP-diacylglycerol that takes place in the endoplasmic reticulum. This second route may supplement this pathway. All membrane-localized enzymes are coloured dark green in the image. First, dihydroxyacetone phosphate (or glycerone phosphate) from glycolysis is used by the cytosolic enzyme glycerol-3-phosphate dehydrogenase [NAD(+)] to synthesize sn-glycerol 3-phosphate. Second, the mitochondrial outer membrane enzyme glycerol-3-phosphate acyltransferase esterifies an acyl-group to the sn-1 position of sn-glycerol 3-phosphate to form 1-acyl-sn-glycerol 3-phosphate (lysophosphatidic acid or LPA). Third, the enzyme 1-acyl-sn-glycerol-3-phosphate acyltransferase converts LPA into phosphatidic acid (PA or 1,2-diacyl-sn-glycerol 3-phosphate) by esterifying an acyl-group to the sn-2 position of the glycerol backbone. PA is then transferred to the inner mitochondrial membrane to continue cardiolipin synthesis. Fourth, magnesium-dependent phosphatidate cytidylyltransferase catalyzes the conversion of PA into CDP-diacylglycerol. Fifth, CDP-diacylglycerol--glycerol-3-phosphate 3-phosphatidyltransferase synthesizes phosphatidylglycerophosphate (PGP). Sixth, phosphatidylglycerophosphatase and protein-tyrosine phosphatase dephosphorylates PGP to form phosphatidylglycerol (PG). Last, cardiolipin synthase catalyzes the synthesis of cardiolipin by transferring a phosphatidyl group from a second CDP-diacylglycerol to PG. It requires a divalent metal cation cofactor.

Proteins:
Glycerol-3-phosphate dehydrogenase [NAD(+)], cytoplasmic (Gpd1, P13707); Glycerol-3-phosphate dehydrogenase [NAD(+)], cytoplasmic (Gpd1, Q5DTS5); 1-Acyl-sn-glycerol-3-phosphate acyltransferase epsilon (Agpat5, Q9D1E8); 1-acyl-sn-glycerol-3-phosphate acyltransferase epsilon (Agpat5, Q8CGN6); Phosphatidate cytidylyltransferase 2 (Cds2, Q99L43); Phosphatidate cytidylyltransferase 2 (Cds2, Q6NSU1); CDP-diacylglycerol--glycerol-3-phosphate 3-phosphatidyltransferase, mitochondrial (Pgs1, Q8BHF7); CDP-diacylglycerol--glycerol-3-phosphate 3-phosphatidyltransferase, mitochondrial (Pgs1, Q8R4R7); Phosphatidylglycerophosphatase and protein-tyrosine phosphatase 1 (Ptpmt1, Q66GT5); Phosphatidylglycerophosphatase and protein-tyrosine phosphatase 1 (Ptpmt1, Q9D622); Glycerol-3-phosphate acyltransferase; Cardiolipin synthase

Genes in the diagram:
Gpam, Crls1

Metabolites:
CDP-DG(18:1(9Z)/16:0); Coenzyme A; Cytidine monophosphate; Cytidine triphosphate; Dihydroxyacetone phosphate; Glycerol 3-phosphate; Hydrogen Ion; LysoPA(18:1(9Z)/0:0); NAD; NADH; Oleoyl-CoA; PA(18:1(9Z)/16:0); PG(16:0/16:0); PGP(18:1(9Z)/16:0); Phosphate; Pyrophosphate; Water

Reactions among these elements:
1. Cytidine triphosphate + PA(18:1(9Z)/16:0) => Pyrophosphate + CDP-DG(18:1(9Z)/16:0); enzyme: Phosphatidate cytidylyltransferase 2 (Cds2)
2. Dihydroxyacetone phosphate + NADH => Glycerol 3-phosphate + NAD; enzyme: Glycerol-3-phosphate dehydrogenase [NAD(+)], cytoplasmic (Gpd1)
3. CDP-DG(18:1(9Z)/16:0) + Glycerol 3-phosphate => PGP(18:1(9Z)/16:0) + Cytidine monophosphate; enzyme: CDP-diacylglycerol--glycerol-3-phosphate 3-phosphatidyltransferase, mitochondrial (Pgs1)
4. Oleoyl-CoA + Glycerol 3-phosphate => Coenzyme A + LysoPA(18:1(9Z)/0:0); enzyme: Glycerol-3-phosphate acyltransferase (Gpam), glycerol-3-phosphate acyltransferase

References:
PMID 3027100, PMID 3755721, PMID 3015943, PMID 1721057, PMID 16682971, PMID 16141072